One subsystem of 272634.6 (emmamglass/PATHGENN), a genome-scale metabolic model of Mycoplasmoides pneumoniae M129: 4 reactions and 3 genes.
The model file names no subsystems; reactions are grouped by the subsystem or pathway that their identifiers have in BiGG, VMH, KEGG or MetaCyc, so a group may be only a fragment of its pathway.
The model names genes by KEGG entries, such as mpn:MPN303. These are probably homologs, not this organism's own genes.

reaction | equation | compartment | EC | gene rule | PMID
NTP:pyruvate O2-phosphotransferase | NTP + Pyruvate <=> NDP + Phosphoenolpyruvate + H+ | cytosol | 2.7.1.40 | mpn:MPN303 | -
Diphosphate:Oxaloacetate Carboxy-Lyase (Transphosphorylating;Phosphoenolpyruvate-Forming) | PPi + Oxaloacetate <=> Phosphate + CO2 + Phosphoenolpyruvate | cytosol | 4.1.1.38 | - | -
Glyoxalase Ii | (R)-S-Lactoylglutathione + H2O <=> D-Lactate + GSH + H+ | cytosol | 3.1.2.6 | haxi:HAALTHF_35130n | -
(R)-Lactate Hydro-Lyase | 2-Oxopropanal + H2O => H+ + D-Lactate | cytosol | 4.2.1.130 | cbra:A6J81_03355 | -

Subsystem: Pyruvate metabolism